Peptidoglycan biosynthesis in Helicobacter pylori (strain F30)
Subsystem of Path2Models BMID000000142152, a genome-scale metabolic model of Helicobacter pylori (strain F30). It holds 13 reactions and 9 genes.
The model assigns no subsystems; reactions are grouped by the KEGG pathway of their KEGG reaction, so a group may be only a fragment of its pathway. Arrows are two-way because the pipeline did not curate directions.

- H(+) + UDP-N-acetylmuramoyl-L-alanyl-D-glutamyl-6-carboxy-L-lysyl-D-alanyl-D-alanine + ADP + phosphate <=> UDP-N-acetylmuramoyl-L-alanyl-D-gamma-glutamyl-meso-2,6-diaminoheptanedioate(4-) + ATP + D-alanyl-D-alanine in the intracellular. UDP-N-acetylmuramoyl-L-alanyl-D-glutamyl-meso-2,6-diaminoheptanedioate:D-alanyl-D-alanine ligase(ADP-forming) (EC 6.3.2.10, 6.3.2.15), encoded by HPF30_0594.
- H(+) + D-alanyl-D-alanine + ADP + phosphate <=> 2 D-alanine zwitterion + ATP in the intracellular. D-alanine:D-alanine ligase (ADP-forming) (EC 6.3.2.4), encoded by HPF30_0596.
- H(+) + ADP + UDP-N-acetyl-alpha-D-muramoyl-L-alanyl-gamma-D-glutamyl-L-lysyl-D-alanyl-D-alanine + phosphate <=> ATP + D-alanyl-D-alanine + UDP-N-acetylmuramoyl-L-alanyl-D-gamma-glutamyl-L-lysine(3-) in the intracellular. UDP-N-acetylmuramoyl-L-alanyl-D-glutamyl-L-lysine:alanyl-D-alanine ligase (ADP-forming) (EC 6.3.2.10), encoded by HPF30_0594.
- H(+) + UDP-N-acetylmuramoyl-L-alanyl-D-gamma-glutamyl-meso-2,6-diaminoheptanedioate(4-) + ADP + phosphate <=> ATP + meso-2,6-diaminopimelic acid dizwitterion + UDP-N-acetylmuramoyl-L-alanyl-D-glutamate(4-) in the intracellular. UDP-N-acetylmuramoyl-L-alanyl-D-glutamate:(L)-meso-2,6-diaminoheptanedioate gamma-ligase (ADP-forming) (EC 6.3.2.13), encoded by HPF30_1362.
- H(+) + ADP + phosphate + UDP-N-acetylmuramoyl-L-alanyl-D-glutamate(4-) <=> UDP-N-acetylmuramoyl-L-alaninate(3-) + ATP + D-glutamate in the intracellular. UDP-N-acetylmuramoyl-L-alanine:D-glutamate ligase(ADP-forming) (EC 6.3.2.9), encoded by HPF30_0827.
- H(+) + UDP-N-acetylmuramoyl-L-alaninate(3-) + ADP + phosphate <=> ATP + L-alanine zwitterion + UDP-N-acetyl-alpha-D-muramate in the intracellular. UDP-N-acetylmuramate:L-alanine ligase (ADP-forming) (EC 6.3.2.8), encoded by HPF30_0703.
- H(+) + NADH(2-) + UDP-N-acetyl-3-O-(1-carboxylatovinyl)-alpha-D-glucosamine <=> UDP-N-acetyl-alpha-D-muramate + NAD(+) in the intracellular. UDP-N-acetylmuramate:NADP+ oxidoreductase (EC 1.1.1.158), encoded by HPF30_1287.
- H(+) + UDP-N-acetyl-3-O-(1-carboxylatovinyl)-alpha-D-glucosamine + NADPH <=> NADP(+) + UDP-N-acetyl-alpha-D-muramate in the intracellular. UDP-N-acetylmuramate:NADP+ oxidoreductase (EC 1.1.1.158), encoded by HPF30_1287.
- H(+) + undecaprenyldiphosphonato-N-acetyl-(N-acetylglucosaminyl)muramoyl-L-alanyl-gamma-D-glutamyl-L-lysyl-D-alanyl-D-alanine + UDP <=> undecaprenyldiphosphonato-N-acetylmuramoyl-L-alanyl-D-gamma-glutamyl-L-lysyl-D-alanyl-D-alanine + UDP-N-acetyl-alpha-D-glucosamine(2-) in the intracellular. UDP-N-acetyl-D-glucosamine:N-acetyl-alpha-D-muramyl(oyl-L-Ala-gamma-D-Glu-L-Lys-D-Ala-D-Ala)-diphosphoundecaprenol 4-beta-N-acetylglucosaminlytransferase (EC 2.4.1.227), encoded by HPF30_0235.
- undecaprenyldiphosphonato-N-acetylmuramoyl-L-alanyl-D-gamma-glutamyl-L-lysyl-D-alanyl-D-alanine + UMP(2-) <=> UDP-N-acetyl-alpha-D-muramoyl-L-alanyl-gamma-D-glutamyl-L-lysyl-D-alanyl-D-alanine + ditrans,octacis-undecaprenyl phosphate in the intracellular. UDPMurAc(oyl-L-Ala-D-gamma-Glu-L-Lys-D-Ala-D-Ala):undecaprenyl-phosphate phospho-N-acetylmuramoyl-pentapeptide-transferase (EC 2.7.8.13), encoded by HPF30_0828.
- UDP-N-acetylmuramoyl-L-alanyl-D-glutamyl-6-carboxy-L-lysyl-D-alanyl-D-alanine + ditrans,octacis-undecaprenyl phosphate <=> N-acetylmuramoyl-L-alanyl-D-glutamyl-meso-2,6-diaminopimelyl-D-alanyl-D-alanine-diphosphoundecaprenol + UMP(2-) in the intracellular. UDP-N-acetylmuramoyl-L-alanyl-gamma-D-glutamyl-meso-2,6-diaminopimeloyl-D-alanyl-D-alanine:undecaprenyl-phosphate phospho-N-acetylmuramoyl-pentapeptide-transferase (EC 2.7.8.13), encoded by HPF30_0828.
- H(+) + N-acetylmuramoyl-L-alanyl-D-glutamyl-meso-2,6-diaminopimelyl-D-alanyl-D-alanine-diphosphoundecaprenyl-N-acetylglucosamine + UDP <=> N-acetylmuramoyl-L-alanyl-D-glutamyl-meso-2,6-diaminopimelyl-D-alanyl-D-alanine-diphosphoundecaprenol + UDP-N-acetyl-alpha-D-glucosamine(2-) in the intracellular. UDP-N-acetyl-D-glucosamine:undecaprenyl-diphospho-N-acetylmuramoyl-L-alanyl-gamma-D-glutamyl-meso-2,6-diaminopimeloyl-D-alanyl-D-alanine 4-beta-N-acetylglucosaminlytransferase (EC 2.4.1.227), encoded by HPF30_0235.
- UDP-N-acetyl-alpha-D-glucosamine(2-) + phosphoenolpyruvate <=> UDP-N-acetyl-3-O-(1-carboxylatovinyl)-alpha-D-glucosamine + phosphate in the intracellular. Phosphoenolpyruvate:UDP-N-acetyl-D-glucosamine 1-carboxyvinyl-transferase (EC 2.5.1.7), encoded by HPF30_0680.

Genes: HPF30_0594, HPF30_1362, HPF30_0703, HPF30_0827, HPF30_0596, HPF30_0680, HPF30_1287, HPF30_0235, HPF30_0828